EMBL GEMs Campylobacter jejuni subsp jejuni NCTC 11168 ATCC 700819: genome-scale metabolic model of Campylobacter jejuni subsp jejuni NCTC 11168 ATCC 700819
Built automatically with CarveMe from the RefSeq genome (Machado et al. 2018, PMID 30192979).

The model has 1118 reactions, 891 metabolites and 429 genes. Metabolites by compartment: cytosol 633, periplasm 151, extracellular space 107.
The model file names no subsystems; reactions are grouped by the subsystem or pathway that their identifiers have in BiGG, VMH, KEGG or MetaCyc, so a group may be only a fragment of its pathway.

Subsystems (reactions, genes):
- Exchange and demand reactions: 108, 0
- Transport, Inner Membrane: 105, 20
- Cell Envelope Biosynthesis: 98, 26
- Glycerophospholipid metabolism: 86, 6
- Cofactor and Prosthetic Group Biosynthesis: 86, 70
- Transport, Outer Membrane Porin: 64, 2
- Transport: 43, 32
- Nucleotide Salvage Pathway: 42, 16
- Transport, extracellular: 34, 15
- Lipopolysaccharide Biosynthesis / Recycling: 31, 18
- Membrane Lipid Metabolism: 30, 12
- Alternate Carbon Metabolism: 26, 16
- Inorganic Ion Transport and Metabolism: 26, 13
- Tyrosine, Tryptophan, and Phenylalanine Metabolism: 19, 20
- Purine and Pyrimidine Biosynthesis: 18, 19
- Arginine and proline metabolism: 17, 14
- Valine, leucine, and isoleucine metabolism: 15, 11
- Methionine Metabolism: 15, 8
- Glycolysis / Gluconeogenesis: 13, 12
- Threonine and Lysine Metabolism: 13, 13
- Histidine metabolism: 10, 11
- Folate Metabolism: 10, 5
- Transport, Outer Membrane: 9, 1
- Cysteine Metabolism: 9, 8
- Citric Acid Cycle: 8, 8
- Oxidative Phosphorylation: 8, 5
- Glycine and Serine Metabolism: 8, 10
- Reactions with no subsystem: 8, 4
- Alanine and Aspartate Metabolism: 7, 6
- Amino acids and related molecules: 7, 5
- Pentose phosphate pathway: 7, 5
- Nitrogen metabolism: 6, 4
- Aromatic Compound degradation: 6, 0
- Glutamate metabolism: 6, 5
- 4 hydroxyphenylacetate catabolism: 5, 1
- Pyruvate metabolism: 5, 4
- Vitamins and Cofactor Biosynthesis: 5, 3
- Respiratory chain: 5, 6
- Fatty Acid Metabolism: 5, 0
- Anaplerotic Reactions: 5, 4
- Murein Biosynthesis: 4, 3
- Amino Acid Metabolism: 4, 4
- Energy Metabolism: 4, 1
- TCA cycle: 4, 10
- Tyrosine metabolism: 3, 1
- Riboflavin metabolism: 3, 3
- Lysine biosynthesis: 3, 2
- Murein Recycling: 3, 3
- Folate biosynthesis: 3, 2
- Galactose metabolism: 3, 0
- Sulfur metabolism: 3, 1
- PHAs Metabolism: 2, 0
- Nucleotides: 2, 1
- Thiamine metabolism: 2, 2
- ATP-driven transport: 2, 8
- Fatty acid synthesis: 2, 4
- Glycerolipid Synthesis: 2, 1
- Pyrimidine metabolism: 2, 1
- Central Metabolism: 2, 4
- Glyoxylate and dicarboxylate metabolism: 2, 1
- Carbohydrates and related molecules: 2, 0
- NAD Metabolism: 2, 0
- Biomass and maintenance functions: 2, 2
- Respiration: 2, 2
- Nucleotides and nucleic acids: 2, 4
- Pentose and glucuronate interconversions: 2, 0
- Aromatic Compounds Degradation, B Ketoadipate pathway: 1, 0
- Benzoate degradation: 1, 0
- Aminosugars metabolism: 1, 0
- IMP Biosynthesis: 1, 1
- Purine metabolism: 1, 0
- ROS Detoxification: 1, 1
- Nucleotide Metabolism: 1, 1
- UTP/CTP de novo Synthesis: 1, 1
- Fatty acid activation: 1, 0
- Putative Transporters: 1, 0
- Butanoate metabolism: 1, 1
- Fructose and mannose metabolism: 1, 2
- Polyprenyl Metabolism: 1, 1
- Inositol phosphate metabolism: 1, 0
- Wood Ljungadhl Pathway: 1, 0
- Nicotinate and nicotinamide metabolism: 1, 1
- Nitrite metabolism: 1, 1
- Oxidoreduction of electron transfer metabolites: 1, 0
- FUM transport: 1, 2
- Glycine, serine, alanine, and threonine metabolism: 1, 0
- Nucleotide interconversion: 1, 1
- Aminosugar metabolism: 1, 1
- Aromatic Compounds Degradation, Toluene Pathway: 1, 0

Biomass reaction Biomass reaction: 0.000215957 10-Formyltetrahydrofolate + 0.497466 L-Alanine + 0.000215957 S-Adenosyl-L-methionine + 0.286451 L-Arginine + 0.233442 L-Asparagine + 0.233442 L-Aspartate + 52.4155 ATP + 0.00504062 Calcium + 0.00504062 Chloride + 0.000557809 Coenzyme A + 9.68419e-05 Co2+ + 0.129292 CTP + 0.000686609 Cu2+ + 0.0886878 L-Cysteine + 0.0253397 DATP + 0.0261638 DCTP + 0.0261638 DGTP + 0.0253397 DTTP + 0.000215957 Flavin adenine dinucleotide oxidized + 0.00650293 Fe2+ + 0.00756142 Fe3+ + 0.254849 L-Glutamine + 0.254849 L-Glutamate + 0.59329 Glycine + 0.208303 GTP + 47.0666 H2O + 0.0917461 L-Histidine + 0.281354 L-Isoleucine + 0.189029 Potassium + 0.436303 L-Leucine + 0.332324 L-Lysine + 0.148832 L-Methionine + 0.00840103 Magnesium + 0.000215957 5,10-Methylenetetrahydrofolate + 0.000669178 Mn2+ + 9.68419e-05 Menaquinol 8 + 0.00177318 Nicotinamide adenine dinucleotide + 0.000432883 Nicotinamide adenine dinucleotide phosphate + 0.179414 L-Phenylalanine + 0.214074 L-Proline + 0.000215957 Pyridoxal 5'-phosphate + 0.000215957 Riboflavin + 0.208977 L-Serine + 0.004201 Sulfate + 0.000215957 5,6,7,8-Tetrahydrofolate + 0.000215957 Thiamine diphosphate + 0.245675 L-Threonine + 0.0550478 L-Tryptophan + 0.133541 L-Tyrosine + 0.0968419 Undecaprenyl-diphospho-N-acetylmuramoyl-(N-acetylglucosamine)-L-ala-D-glu-meso-2,6-diaminopimeloyl-D-ala-D-ala + 0.139553 UTP + 0.409798 L-Valine + 0.000330231 Zinc => 52.2462 ADP + 52.2462 H+ + 52.242 Phosphate + 0.749462 Diphosphate